GCA_030284685.1 (dienerlab/2026_strain_course): reductive acetyl coenzyme A pathway I (homoacetogenic bacteria)
Organism: an organism or community that the file does not name
3 reactions and 2 genes.

1. Formate:tetrahydrofolate ligase (ADP-forming) (rxn00690_c0), EC 6.3.4.3
   ATP + Formate + Tetrahydrofolate -> Phosphate + ADP + 10-Formyltetrahydrofolate  (cytosol)
   Genes: JASUZV010000001_1_73

2. 5,10-Methenyltetrahydrofolate 5-hydrolase(decyclizing) (rxn01211_c0), EC 3.5.4.9
   H2O + 5-10-Methenyltetrahydrofolate <-> H+ + 10-Formyltetrahydrofolate  (cytosol)
   Genes: JASUZV010000008_1_87

3. 5,10-methylenetetrahydrofolate:NADP+ oxidoreductase (rxn00907_c0), EC 1.5.1.5
   NADP + 5-10-Methylenetetrahydrofolate <-> NADPH + 5-10-Methenyltetrahydrofolate  (cytosol)
   Genes: JASUZV010000008_1_87